Mada85 (Talon-Jost/SynCom): ketolysis
Organism: an organism or community that the file does not name
3 reactions and 9 genes.

- 2 Acetyl-CoA <=> CoA + Acetoacetyl-CoA in the cytosol. Acetyl-CoA:acetyl-CoA C-acetyltransferase (EC 2.3.1.16, 2.3.1.9), encoded by gnl_DSMZ_unitig_0_quiver_consensus_118994_117825 or gnl_DSMZ_unitig_0_quiver_consensus_1453431_1452274 or gnl_DSMZ_unitig_0_quiver_consensus_1499749_1500939 or gnl_DSMZ_unitig_0_quiver_consensus_3282040_3280847 or gnl_DSMZ_unitig_0_quiver_consensus_40658_41860 or gnl_DSMZ_unitig_0_quiver_consensus_521762_522949.
- Acetyl-CoA + Butyryl-CoA <=> CoA + 3-Oxohexanoyl-CoA in the cytosol. butanoyl-CoA:acetyl-CoA C-butanoyltransferase (EC 2.3.1.9, 2.3.1.16), encoded by gnl_DSMZ_unitig_0_quiver_consensus_1499749_1501008 or gnl_DSMZ_unitig_0_quiver_consensus_2292460_2293506.
- NAD + (R)-3-Hydroxybutanoate <=> H+ + NADH + Acetoacetate in the cytosol. (R)-3-Hydroxybutanoate:NAD+ oxidoreductase (EC 1.1.1.30), encoded by gnl_DSMZ_unitig_0_quiver_consensus_1446539_1445805.

Genes: gnl_DSMZ_unitig_0_quiver_consensus_118994_117825, gnl_DSMZ_unitig_0_quiver_consensus_1453431_1452274, gnl_DSMZ_unitig_0_quiver_consensus_1499749_1500939, gnl_DSMZ_unitig_0_quiver_consensus_3282040_3280847, gnl_DSMZ_unitig_0_quiver_consensus_40658_41860, gnl_DSMZ_unitig_0_quiver_consensus_521762_522949, gnl_DSMZ_unitig_0_quiver_consensus_1499749_1501008, gnl_DSMZ_unitig_0_quiver_consensus_2292460_2293506, gnl_DSMZ_unitig_0_quiver_consensus_1446539_1445805